Valine, leucine and isoleucine degradation in Latilactobacillus curvatus
Subsystem of Lactobacillus curvatus strain KG6 (Tjmoutinho/Lactobacillus), a genome-scale metabolic model of Latilactobacillus curvatus. It holds 4 reactions and 1 gene.
The model file names no subsystems; reactions are grouped by the subsystem or pathway that their identifiers have in BiGG, VMH, KEGG or MetaCyc, so a group may be only a fragment of its pathway.

- Acetyl-CoA + Propionyl-CoA ⇌ CoA + 2-Methylacetoacetyl-CoA in the cytosol. acetyl-CoA:propanoyl-CoA 2-C-acetyltransferase (EC 2.3.1.16, 2.3.1.9), encoded by 28038__SBML_DOT0SBML_DOT__peg_._586.
- NADH + H+ + 2-Methylacetoacetyl-CoA → NAD + 2-methyl-3-hydroxy-butyryl-CoA in the cytosol. (2S,3S)-3-hydroxy-2-methylbutanoyl-CoA:NAD+ oxidoreductase (EC 1.1.1.178, 1.1.1.35), no gene assigned.
- 2-methyl-3-hydroxy-butyryl-CoA → H2O + Tiglyl-CoA in the cytosol. (2S,3S)-3-Hydroxy-2-methylbutanoyl-CoA hydro-liase (EC 4.2.1.17), no gene assigned.
- H2O + NAD + L-Leucine → NADH + NH3 + H+ + 4MOP in the cytosol. L-leucine:NAD+ oxidoreductase(deaminating) (EC 1.4.1.9), no gene assigned.